Purine metabolism in Campylobacter jejuni subsp. jejuni str. RM3420
Subsystem of 1340842.3 (emmamglass/PATHGENN), a genome-scale metabolic model of Campylobacter jejuni subsp. jejuni str. RM3420. It holds 71 reactions and 62 genes.
The model file names no subsystems; reactions are grouped by the subsystem or pathway that their identifiers have in BiGG, VMH, KEGG or MetaCyc, so a group may be only a fragment of its pathway.
The model names genes by KEGG entries, such as taz:TREAZ_1731. These are probably homologs, not this organism's own genes.

1. Sulfate Adenylyltransferase, EC 2.7.7.4
   APS + PPi -> Sulfate + ATP  (cytosol)
   Genes: taz:TREAZ_1731 or cjy:QZ67_01734 or pmob:HG718_01310 or cad:Curi_c25190 or cjz:M635_02960 or ahu:A6A40_03165 or ccoo:ATE51_00696 or ccoi:YSU_00810 or bju:BJ6T_83700 or hyt:HXX25_00180

2. Adenylylsulfate Kinase, EC 2.7.1.25
   ATP + APS <-> 3-phosphoadenylylsulfate + ADP + H+  (cytosol)
   Genes: taz:TREAZ_1731 or cjz:M635_02970 or pmob:HG718_01310 or cad:Curi_c25190 or ahu:A6A40_03165 or bju:BJ6T_83700 or hyt:HXX25_00180 or ave:Arcve_1017

3. Hydroxyisourate Hydrolase, EC 3.5.2.17
   H2O + 5-Hydroxyisourate <-> 5-Hydroxy-2-oxo-4-ureido-2,5-dihydro-1H-imidazole-5-carboxylate + H+  (cytosol)
   Genes: cje:Cj0715

4. P1,P4-Bis(5'-nucleosyl)-tetraphosphate nucleotidohydrolase, EC 3.6.1.17
   XppppX + H2O -> XMP + XTP + H+  (cytosol)
   Genes: nox:C5F49_07400

5. Xanthosine 5'-Phosphate Phosphohydrolase, EC 3.1.3.5
   H2O + XMP -> Phosphate + Xanthosine  (cytosol)
   Genes: cje:Cj0293

6. RXN0-363, EC 3.2.2.1, 3.2.2.8
   Xanthosine + H2O <-> D-Ribose + XAN  (cytosol)
   Genes: cln:UPTC3659_1553

7. Xmp:Pyrophosphate Phosphoribosyltransferase, EC 2.4.2.22, 2.4.2.8
   PRPP + XAN -> PPi + H+ + XMP  (cytosol)
   Genes: cje:Cj1370

8. Gmp Synthetase, EC 6.3.4.1, 6.3.5.2
   ATP + NH3 + XMP -> PPi + AMP + 3 H+ + GMP  (cytosol)
   Genes: cjq:UC78_1200

9. 5'-AMP nucleotidase, EC 3.1.3.5
   H2O + GMP <-> Phosphate + Guanosine  (cytosol)
   Genes: cje:Cj0293

10. Guanosine ribohydrolase, EC 3.2.2.1
   Guanosine + H2O <-> Guanine + beta-D-Ribofuranose  (cytosol)
   Genes: cln:UPTC3659_1553

11. Diphosphate 5-Phospho-Alpha-D-Ribosyltransferase, EC 2.4.2.22, 2.4.2.7, 2.4.2.8
   Guanine + PRPP -> GMP + PPi + H+  (cytosol)
   Genes: syf:Synpcc7942_2454 or cjj:CJJ81176_0934 or cje:Cj1370

12. Guanylate Kinase, EC 2.7.4.8
   ATP + H+ + GMP <-> ADP + GDP  (cytosol)
   Genes: cjq:UC78_1128

13. Inosinase, EC 3.2.2.1, 3.2.2.2
   Inosine + H2O <-> HYXN + beta-D-Ribofuranose  (cytosol)
   Genes: cln:UPTC3659_1553

14. N-Ribosyladenine Ribohydrolase, EC 3.2.2.1, 3.2.2.7
   Adenosine + H2O <-> Adenine + beta-D-Ribofuranose  (cytosol)
   Genes: cln:UPTC3659_1553

15. ADENPRIBOSYLTRAN-RXN, EC 2.4.2.7, 2.4.2.8
   Adenine + PRPP -> PPi + AMP + H+  (cytosol)
   Genes: syf:Synpcc7942_2454 or cjj:CJJ81176_0934

16. Amp Phosphoribohydrolase, EC 3.2.2.4
   H2O + AMP <-> alpha-D-Ribose 5-phosphate + Adenine  (cytosol)
   Genes: gni:GNIT_2476

17. GMP synthase, EC 6.3.5.2
   H2O + ATP + L-Glutamine + XMP -> PPi + AMP + L-Glutamate + 3 H+ + GMP  (cytosol)
   Genes: cjq:UC78_1200

18. IMP dehydrogenase, EC 1.1.1.205
   H2O + NAD + IMP <-> NADH + H+ + XMP  (cytosol)
   Genes: cju:C8J_0999 or net:Neut_2250

19. XTP pyrophosphohydrolase, EC 3.6.1.-, 3.6.1.19, 3.6.1.66
   XTP + H2O -> PPi + 2 H+ + XMP  (cytosol)
   Genes: cje:Cj1374c

20. Bis(5'-Nucleosyl)-Tetraphosphatase (Asymmetrical), EC 3.6.1.17
   GppppG + H2O -> GTP + H+ + GMP  (cytosol)
   Genes: nox:C5F49_07400

21. GTP diphosphohydrolase (diphosphate-forming), EC 3.6.1.19, 3.6.1.8
   H2O + GTP -> PPi + 2 H+ + GMP  (cytosol)
   Genes: cje:Cj1374c

22. APS:ATP adenylyltransferase, EC 2.7.7.53
   ATP + APS -> Sulfate + H+ + AppppA  (cytosol)
   Genes: suli:C1J05_04215 or cjj:CJJ81176_0520

23. P1,P4-Bis(5'-Adenosyl)-Tetraphosphate Adenylohydrolase, EC 3.6.1.17, 3.6.1.61
   AppppA + H2O <-> ATP + AMP + H+  (cytosol)
   Genes: nox:C5F49_07400

24. Bis(5'-Nucleosyl)-Tetraphosphatase (Symmetrical), EC 3.6.1.41
   H2O + AppppA <-> 2 ADP  (cytosol)
   Genes: agu:AS4_07790

25. ADP:ATP adenylyltransferase, EC 2.7.7.53
   ATP + ADP -> Phosphate + H+ + AppppA  (cytosol)
   Genes: suli:C1J05_04215 or cjj:CJJ81176_0520

26. 3.6.4.9-RXN, EC 3.6.1.15, 3.6.1.3, 3.6.1.5
   H2O + ATP -> ADP + Phosphate + H+  (cytosol)
   Genes: cjj:CJJ81176_1172 or csq:CSCA_1047 or cjj:CJJ81176_1176 or aaxa:NCTC10138_00241

27. Adenylate Cyclase, Nucleus, EC 4.6.1.1
   ATP -> cAMP + PPi + H+  (cytosol)
   Genes: len:LEP3755_10520 or ter:Tery_3412 or sulr:B649_05835 or dto:TOL2_C40630 or fpf:DCC35_19885 or lep:Lepto7376_4199

28. Adenosine 3',5'-Phosphate 5'-Nucleotidohydrolase, Nucleus, EC 3.1.4.17, 3.1.4.53
   H2O + cAMP -> AMP + H+  (cytosol)
   Genes: nbv:T478_0418

29. Guanylate Cyclase, Nucleus, EC 4.6.1.1, 4.6.1.2
   GTP -> cGMP + PPi + H+  (cytosol)
   Genes: len:LEP3755_10520 or ter:Tery_3412 or sulr:B649_05835 or dto:TOL2_C40630 or fpf:DCC35_19885 or lep:Lepto7376_4199

30. Gtp Diphosphokinase, EC 2.7.6.5
   ATP + GTP <-> Guanosine 5'-triphosphate,3'-diphosphate + AMP + 2 H+  (cytosol)
   Genes: cju:C8J_1216

31. Guanosine-5'-Triphosphate,3'-Diphosphate Pyrophosphatase, EC 3.6.1.11, 3.6.1.40
   H2O + Guanosine 5'-triphosphate,3'-diphosphate -> Phosphate + H+ + Guanosine 3',5'-bis(diphosphate)  (cytosol)
   Genes: cje:Cj0353c or cjj:CJJ81176_1251

32. Guanosine-3',5'-bis(diphosphate) 3'-pyrophosphohydrolase, EC 3.1.7.2
   Guanosine 3',5'-bis(diphosphate) + H2O -> GDP + PPi  (cytosol)
   Genes: cju:C8J_1216

33. 2'-Deoxyguanosine 5'-diphosphate:oxidized-thioredoxin, EC 1.17.4.1
   GDP + trdrd <-> dGDP + H2O + trdox  (cytosol)
   Genes: cjs:CJS3_0024 or cje:Cj0231c

34. Dgmp Phosphotransferase, EC 2.7.4.12, 2.7.4.8
   ATP + H+ + dGMP <-> ADP + dGDP  (cytosol)
   Genes: cjq:UC78_1128

35. Dgdp Phosphotransferase, EC 2.7.4.6
   ATP + dGDP <-> ADP + dGTP  (cytosol)
   Genes: cju:C8J_0309

36. 2'-Deoxyguanosine 5'-triphosphate diphosphohydrolase, EC 3.6.1.-, 3.6.1.19
   dGTP + H2O -> dGMP + PPi + 2 H+  (cytosol)
   Genes: cje:Cj1374c

37. 2'-Deoxyguanosine 5'-monophosphate phosphohydrolase, EC 3.1.3.5
   H2O + dGMP -> Deoxyguanosine + Phosphate  (cytosol)
   Genes: cje:Cj0293 or fsa:C5Q98_00870

38. dATP:pyruvate O2-phosphotransferase, EC 2.7.1.40
   Phosphoenolpyruvate + H+ + dGDP <-> Pyruvate + dGTP  (cytosol)
   Genes: cjj:CJJ81176_0415

39. GTP:pyruvate 2-O-phosphotransferase, EC 2.7.1.40
   GDP + Phosphoenolpyruvate + H+ <-> Pyruvate + GTP  (cytosol)
   Genes: cjj:CJJ81176_0415

40. dATP:pyruvate 2-O-phosphotransferase, EC 2.7.1.40
   Phosphoenolpyruvate + H+ + dADP <-> Pyruvate + dATP  (cytosol)
   Genes: cjj:CJJ81176_0415

41. Dadp Phosphotransferase, EC 2.7.4.6
   ATP + dADP <-> dATP + ADP  (cytosol)
   Genes: cju:C8J_0309

42. 2'-Deoxyadenosine 5'-diphosphate:oxidized-thioredoxin, EC 1.17.4.1
   ADP + trdrd <-> dADP + H2O + trdox  (cytosol)
   Genes: cjs:CJS3_0024 or cje:Cj0231c

43. Atp:Damp Phosphotransferase, EC 2.7.4.11, 2.7.4.3
   ATP + H+ + dAMP <-> ADP + dADP  (cytosol)
   Genes: cjj:CJJ81176_0667

44. 5'-Nucleotidase, EC 3.1.3.5
   H2O + AMP -> Phosphate + Adenosine  (cytosol)
   Genes: cje:Cj0293

45. 2'-Deoxyadenosine 5'-monophosphate phosphohydrolase, EC 3.1.3.5
   dAMP + H2O -> Deoxyadenosine + Phosphate  (cytosol)
   Genes: cje:Cj0293 or fsa:C5Q98_00870

46. Bis(5'-Adenosyl)-Triphosphatase, EC 3.6.1.29
   ApppA + H2O -> ADP + AMP + H+  (cytosol)
   Genes: kba:A0U89_01885

47. ATP:IDP phosphotransferase, EC 2.7.4.6
   IDP + ATP <-> ADP + ITP  (cytosol)
   Genes: cju:C8J_0309

48. Inosine 5'-triphosphate pyrophosphohydrolase, EC 3.6.1.-, 3.6.1.19, 3.6.1.8
   ITP + H2O -> IMP + PPi + 2 H+  (cytosol)
   Genes: cje:Cj1374c

49. ADENYLOSUCCINATE-SYNTHASE-RXN, EC 6.3.4.4
   GTP + L-Aspartate + IMP -> Adenylosuccinate + Phosphate + GDP + 2 H+  (cytosol)
   Genes: cjj:CJJ81176_1490

50. 6-N-(1,2-dicarboxyethyl)AMP AMP-lyase, EC 4.3.2.2
   Adenylosuccinate <-> AMP + Fumarate  (cytosol)
   Genes: cji:CJSA_0023 or cje:Cj1394

51. 6-N-(1,2-Dicarboxyethyl)Amp Amp-Lyase, EC 4.3.2.2
   SAICAR <-> Fumarate + AICAR  (cytosol)
   Genes: cji:CJSA_0023 or cje:Cj1394

52. 10-Formyltetrahydrofolate:5'-phosphoribosyl-5-amino-4-, EC 2.1.2.3
   10-Formyltetrahydrofolate + AICAR <-> FAICAR + Tetrahydrofolate  (cytosol)
   Genes: cje:Cj0953c

53. Phosphoribosylglycinamide Formyltransferase, EC 2.1.2.2
   10-Formyltetrahydrofolate + GAR <-> H+ + Tetrahydrofolate + N-Formyl-GAR  (cytosol)
   Genes: cjer:H730_01250

54. Phosphoribosylformylglycinamidine Synthase, EC 6.3.5.3
   N-Formyl-GAR + H2O + ATP + L-Glutamine -> 5'-Phosphoribosylformylglycinamidine + ADP + Phosphate + L-Glutamate + H+  (cytosol)
   Genes: tnr:Thena_1233 or phar:NCTC13077_01589

55. Phosphoribosylformylglycinamidine Cyclo-Ligase, EC 6.3.3.1
   ATP + 5'-Phosphoribosylformylglycinamidine <-> AIR + ADP + Phosphate + H+  (cytosol)
   Genes: cjj:CJJ81176_1514

56. IMP 1,2-hydrolase (decyclizing), EC 2.1.2.3, 3.5.4.10
   FAICAR -> H2O + IMP  (cytosol)
   Genes: cje:Cj0953c

57. 5'-AMP nucleotidase, EC 3.1.3.5, 3.1.3.99
   H2O + IMP <-> Phosphate + Inosine  (cytosol)
   Genes: cje:Cj0293

58. Inosine-5'-Phosphate:Nadp+ Oxidoreductase (Aminating), EC 1.6.6.8, 1.7.1.7
   NADP + NH3 + IMP -> NADPH + 2 H+ + GMP  (cytosol)

59. ATP:ADP phosphatransferase
   ->
   Genes: cju:C8J_0309 Closed in the default model.

60. Gdp Phosphotransferase, EC 2.7.4.6
   ATP + GDP <-> ADP + GTP  (cytosol)
   Genes: cju:C8J_0309

61. Atp:Didp Phosphotransferase, EC 2.7.4.6
   dIDP + ATP <-> dITP + ADP  (cytosol)
   Genes: cju:C8J_0309

62. 2'-Deoxyinosine-5'-triphosphate pyrophosphohydrolase, EC 3.6.1.-, 3.6.1.19
   dITP + H2O -> dIMP + PPi + 2 H+  (cytosol)
   Genes: cje:Cj1374c

63. Adp-Ribose Pyrophosphatase, EC 3.6.1.-, 3.6.1.13, 3.6.1.21
   ADPribose + H2O -> AMP + 2 H+ + ribose-5-phosphate  (cytosol)
   Genes: fgi:OP10G_3799

64. Ribose-5-phosphate:ammonia ligase (ADP-forming), EC 6.3.4.7
   ATP + NH3 + ribose-5-phosphate -> 5-Phosphoribosylamine + ADP + Phosphate + H+  (cytosol)

65. Phosphoribosylglycinamide Synthetase, EC 6.3.4.13
   5-Phosphoribosylamine + ATP + Glycine -> ADP + Phosphate + H+ + GAR  (cytosol)
   Genes: cju:C8J_1194

66. Phosphoribosylaminoimidazole-Succinocarboxamide Synthetase, EC 6.3.2.6
   5'-Phosphoribosyl-4-carboxy-5-aminoimidazole + ATP + L-Aspartate -> ADP + Phosphate + 2 H+ + SAICAR  (cytosol)
   Genes: cjj:CJJ81176_0540

67. Adenylokinase, EC 2.7.4.3
   ATP + AMP + H+ <-> 2 ADP  (cytosol)
   Genes: cjj:CJJ81176_0667

68. 5-carboxyamino-1-(5-phospho-D-ribosyl)imidazole carboxymutase, EC 5.4.99.18
   5'-Phosphoribosyl-4-carboxy-5-aminoimidazole -> 5-phosphoribosyl-5-carboxyaminoimidazole + H+  (cytosol)
   Genes: cju:C8J_0669

69. Amp:Diphosphate Phospho-D-Ribosyltransferase, EC 2.4.2.7, 2.4.2.8
   PPi + AMP + H+ -> PRPP + Adenine  (cytosol)

70. 1-(5'-Phosphoribosyl)-5-Amino-4-Imidazolecarboxamide:Pyrophosphate Phosphoribosyltransferase, EC 2.4.2.7
   5-Amino-4-imidazolecarboxyamide + PRPP -> AICAR + PPi + H+  (cytosol)
   Genes: syf:Synpcc7942_2454 or cjj:CJJ81176_0934

71. Glutamine Ribosylpyrophosphate 5-Phosphate Amidotransferase, EC 2.4.2.14
   H2O + L-Glutamine + PRPP -> PPi + L-Glutamate + H+ + 5-Phosphoribosylamine  (cytosol)
   Genes: cje:Cj0196c

Genes: taz:TREAZ_1731, cjy:QZ67_01734, pmob:HG718_01310, cad:Curi_c25190, cjz:M635_02960, ahu:A6A40_03165, ccoo:ATE51_00696, ccoi:YSU_00810, bju:BJ6T_83700, hyt:HXX25_00180, cjz:M635_02970, ave:Arcve_1017, cje:Cj0715, syf:Synpcc7942_2454, cjj:CJJ81176_0934, cje:Cj1370, nox:C5F49_07400, cje:Cj1374c, suli:C1J05_04215, cjj:CJJ81176_0520, cjj:CJJ81176_1172, csq:CSCA_1047, cjj:CJJ81176_1176, aaxa:NCTC10138_00241, tnr:Thena_1233, phar:NCTC13077_01589, len:LEP3755_10520, ter:Tery_3412, sulr:B649_05835, dto:TOL2_C40630, fpf:DCC35_19885, lep:Lepto7376_4199, cln:UPTC3659_1553, cju:C8J_1216, cjj:CJJ81176_1514, cjj:CJJ81176_1490, cjs:CJS3_0024, cje:Cj0231c, cje:Cj0353c, cjj:CJJ81176_1251, cje:Cj0293, fsa:C5Q98_00870, gni:GNIT_2476, cjer:H730_01250, cjq:UC78_1128, cjq:UC78_1200, cje:Cj0953c, kba:A0U89_01885, cju:C8J_0309, cju:C8J_0999, net:Neut_2250, cju:C8J_1194, agu:AS4_07790, fgi:OP10G_3799, cji:CJSA_0023, cje:Cj1394, cjj:CJJ81176_0540, nbv:T478_0418, cjj:CJJ81176_0667, cje:Cj0196c, cjj:CJJ81176_0415, cju:C8J_0669